Cardiolipin Biosynthesis CL(22:5(7Z,10Z,13Z,16Z,19Z)/18:1(9Z)/20:3(11Z,14Z,17Z)/16:0) (SMP0701112)

Organism: Rattus norvegicus
Category: Metabolite Pathway / Metabolic
Propagated by homology from SMP0

Description:
Cardiolipin (CL) is an important component of the inner mitochondrial membrane where it constitutes about 20% of the total lipid composition. It is essential for the optimal function of numerous enzymes that are involved in mitochondrial energy metabolism (Wikipedia). Cardiolipin biosynthesis occurs mainly in the mitochondria, but there also exists an alternative synthesis route for CDP-diacylglycerol that takes place in the endoplasmic reticulum. This second route may supplement this pathway. All membrane-localized enzymes are coloured dark green in the image. First, dihydroxyacetone phosphate (or glycerone phosphate) from glycolysis is used by the cytosolic enzyme glycerol-3-phosphate dehydrogenase [NAD(+)] to synthesize sn-glycerol 3-phosphate. Second, the mitochondrial outer membrane enzyme glycerol-3-phosphate acyltransferase esterifies an acyl-group to the sn-1 position of sn-glycerol 3-phosphate to form 1-acyl-sn-glycerol 3-phosphate (lysophosphatidic acid or LPA). Third, the enzyme 1-acyl-sn-glycerol-3-phosphate acyltransferase converts LPA into phosphatidic acid (PA or 1,2-diacyl-sn-glycerol 3-phosphate) by esterifying an acyl-group to the sn-2 position of the glycerol backbone. PA is then transferred to the inner mitochondrial membrane to continue cardiolipin synthesis. Fourth, magnesium-dependent phosphatidate cytidylyltransferase catalyzes the conversion of PA into CDP-diacylglycerol. Fifth, CDP-diacylglycerol--glycerol-3-phosphate 3-phosphatidyltransferase synthesizes phosphatidylglycerophosphate (PGP). Sixth, phosphatidylglycerophosphatase and protein-tyrosine phosphatase dephosphorylates PGP to form phosphatidylglycerol (PG). Last, cardiolipin synthase catalyzes the synthesis of cardiolipin by transferring a phosphatidyl group from a second CDP-diacylglycerol to PG. It requires a divalent metal cation cofactor.

References:
PMID 15057822, PMID 22673903, PMID 15489334, PMID 15632090